A KEGG organism pathway
Organism: Helicobacter pylori oki102 (Prokaryotes > Bacteria > Campylobacterota > Helicobacter)
The steps and any description are KEGG's general ones. This genome's genes are matched to them by orthology.

Reactions:
  O-Phospho-4-hydroxy-L-threonine => 2-Amino-3-oxo-4-phosphonooxybutyrate. O-Phospho-4-hydroxy-L-threonine + NAD+ <=> 2-Amino-3-oxo-4-phosphonooxybutyrate + NADH + H+ (R05681, EC 1.1.1.262). Catalysed by 4-hydroxythreonine-4-phosphate dehydrogenase: pdxA (HPOKI102_08120).
  2-Amino-3-oxo-4-phosphonooxybutyrate => 3-Amino-2-oxopropyl phosphate. 2-Amino-3-oxo-4-phosphonooxybutyrate <=> 3-Amino-2-oxopropyl phosphate + CO2 (R07406, EC 1.1.1.262). Catalysed by 4-hydroxythreonine-4-phosphate dehydrogenase: pdxA.
  3-Amino-2-oxopropyl phosphate => Pyridoxine phosphate. 3-Amino-2-oxopropyl phosphate + 1-Deoxy-D-xylulose 5-phosphate <=> Pyridoxine phosphate + Orthophosphate + 2 H2O (R05838, EC 2.6.99.2). Catalysed by pyridoxine 5-phosphate synthase: HPOKI102_08115.
  O-Phospho-4-hydroxy-L-threonine => 4-Hydroxy-L-threonine. O-Phospho-4-hydroxy-L-threonine + H2O <=> 4-Hydroxy-L-threonine + Orthophosphate (R05086, EC 4.2.3.1). Catalysed by threonine synthase: HPOKI102_00780.

Compounds on the reference map, across all species:
Pyridoxal phosphate; L-Glutamine; D-Ribose 5-phosphate; D-Glyceraldehyde 3-phosphate; Succinate semialdehyde; Pyridoxal; Glycolaldehyde; D-Erythrose 4-phosphate; Pyridoxine; Pyridoxamine; Pyridoxine phosphate; Pyridoxamine phosphate; 4-Pyridoxate; 4-Pyridoxolactone; 2-(Acetamidomethylene)succinate; 3-Hydroxy-2-methylpyridine-5-carboxylate; 4-Phospho-D-erythronate; 2-(Hydroxymethyl)-4-oxobutanoate; 3-Hydroxy-2-methylpyridine-4,5-dicarboxylate; 2-(Hydroxymethyl)-3-(acetamidomethylene)succinate; 3-Hydroxy-4-hydroxymethyl-2-methylpyridine-5-carboxylate; 2-Methyl-3-hydroxy-5-formylpyridine-4-carboxylate; Isopyridoxal; 5-Pyridoxolactone; 2-Oxo-3-hydroxy-4-phosphobutanoate; O-Phospho-4-hydroxy-L-threonine; 4-Hydroxy-L-threonine; 2-Amino-3-oxo-4-phosphonooxybutyrate; 3-Amino-2-oxopropyl phosphate

Name of this pathway: Vitamin B6 metabolism - Helicobacter pylori oki102
KEGG pathway hpyb00750
Class: Metabolism > Metabolism of cofactors and vitamins

Related pathways:
  Glycolysis / Gluconeogenesis; Pentose phosphate pathway; Glyoxylate and dicarboxylate metabolism; Butanoate metabolism; Thiamine metabolism
